blankName (saracardoso/Metabolic_Models): Fatty acid activation (endoplasmic reticular)
Organism: Homo sapiens
55 reactions and 11 genes.

- AMP + lauroyl-CoA + PPi → ATP + CoA + lauric acid in the endoplasmic reticulum. MAR02942 (EC 6.2.1.3), encoded by ACSL4 or ACSBG1 or ACSL3 or ACSBG2 or SLC27A2 or ACSL1 or ACSL6 or ACSL5 or MEIKIN. Closed in the default model.
- AMP + PPi + tridecanoyl-CoA → ATP + CoA + tridecylic acid in the endoplasmic reticulum. MAR02943 (EC 6.2.1.3), encoded by ACSL4 or ACSBG1 or ACSL3 or ACSBG2 or SLC27A2 or ACSL1 or ACSL6 or ACSL5 or MEIKIN. Closed in the default model.
- AMP + myristoyl-CoA + PPi → ATP + CoA + myristic acid in the endoplasmic reticulum. MAR02944 (EC 6.2.1.3), encoded by ACSL4 or ACSBG1 or ACSL3 or ACSBG2 or SLC27A2 or ACSL1 or ACSL6 or ACSL5 or MEIKIN. Closed in the default model.
- 5-tetradecenoyl-CoA + AMP + PPi → ATP + CoA + physeteric acid in the endoplasmic reticulum. MAR02945 (EC 6.2.1.3), encoded by ACSL4 or ACSBG1 or ACSL3 or ACSBG2 or SLC27A2 or ACSL1 or ACSL6 or ACSL5 or MEIKIN. Closed in the default model.
- (9E)-tetradecenoic acid + ATP + CoA → (9E)-tetradecenoyl-CoA + AMP + PPi in the endoplasmic reticulum. MAR02946 (EC 6.2.1.3), encoded by ACSL4 or ACSBG1 or ACSL3 or ACSBG2 or SLC27A2 or ACSL1 or ACSL6 or ACSL5 or MEIKIN. Closed in the default model.
- (7Z)-tetradecenoic acid + ATP + CoA → (7Z)-tetradecenoyl-CoA + AMP + PPi in the endoplasmic reticulum. MAR02947 (EC 6.2.1.3), encoded by ACSL4 or ACSBG1 or ACSL3 or ACSBG2 or SLC27A2 or ACSL1 or ACSL6 or ACSL5 or MEIKIN. Closed in the default model.
- AMP + pentadecanoyl-CoA + PPi → ATP + CoA + pentadecylic acid in the endoplasmic reticulum. MAR02948 (EC 6.2.1.3), encoded by ACSL4 or ACSBG1 or ACSL3 or ACSBG2 or SLC27A2 or ACSL1 or ACSL6 or ACSL5 or MEIKIN. Closed in the default model.
- AMP + palmitoyl-CoA + PPi → ATP + CoA + palmitate in the endoplasmic reticulum. MAR02949 (EC 6.2.1.3), encoded by ACSL4 or ACSBG1 or ACSL3 or ACSBG2 or SLC27A2 or ACSL1 or ACSL6 or ACSL5 or MEIKIN. PMID 8584017, 10548543, 17379924, 17681178, 10548543. Closed in the default model.
- 7-hexadecenoyl-CoA + AMP + PPi → 7-palmitoleic acid + ATP + CoA in the endoplasmic reticulum. MAR02951 (EC 6.2.1.3), encoded by ACSL4 or ACSBG1 or ACSL3 or ACSBG2 or SLC27A2 or ACSL1 or ACSL6 or ACSL5 or MEIKIN. Closed in the default model.
- AMP + palmitoleoyl-CoA + PPi → ATP + CoA + palmitolate in the endoplasmic reticulum. MAR02952 (EC 6.2.1.3), encoded by ACSL4 or ACSBG1 or ACSL3 or ACSBG2 or SLC27A2 or ACSL1 or ACSL6 or ACSL5 or MEIKIN. PMID 8584017, 9784915, 10479480. Closed in the default model.
- AMP + heptadecanoyl-CoA + PPi → ATP + CoA + margaric acid in the endoplasmic reticulum. MAR02954 (EC 6.2.1.3), encoded by ACSL4 or ACSBG1 or ACSL3 or ACSBG2 or SLC27A2 or ACSL1 or ACSL6 or ACSL5 or MEIKIN. Closed in the default model.
- (10Z)-heptadecenoic acid + ATP + CoA → (10Z)-heptadecenoyl-CoA + AMP + PPi in the endoplasmic reticulum. MAR02955 (EC 6.2.1.3), encoded by ACSL4 or ACSBG1 or ACSL3 or ACSBG2 or SLC27A2 or ACSL1 or ACSL6 or ACSL5 or MEIKIN. Closed in the default model.
- 9-heptadecenoyl-CoA + AMP + PPi → 9-heptadecylenic acid + ATP + CoA in the endoplasmic reticulum. MAR02956 (EC 6.2.1.3), encoded by ACSL4 or ACSBG1 or ACSL3 or ACSBG2 or SLC27A2 or ACSL1 or ACSL6 or ACSL5 or MEIKIN. Closed in the default model.
- AMP + PPi + stearoyl-CoA → ATP + CoA + stearate in the endoplasmic reticulum. MAR02957 (EC 6.2.1.3), encoded by ACSL4 or ACSBG1 or ACOT2 or ACSL3 or ACSBG2 or SLC27A2 or ACSL1 or ACSL6 or ACOT4 or ACSL5 or MEIKIN. PMID 8584017. Closed in the default model.
- ATP + CoA + oleate → AMP + oleoyl-CoA + PPi in the endoplasmic reticulum. MAR02959 (EC 6.2.1.3), encoded by ACSL4 or ACSBG1 or ACSL3 or ACSBG2 or SLC27A2 or ACSL1 or ACSL6 or ACSL5 or MEIKIN. PMID 8584017. Closed in the default model.
- (9E)-octadecenoyl-CoA + AMP + PPi → ATP + CoA + elaidate in the endoplasmic reticulum. MAR02961 (EC 6.2.1.3), encoded by ACSL4 or ACSBG1 or ACSL3 or ACSBG2 or SLC27A2 or ACSL1 or ACSL6 or ACSL5 or MEIKIN. Closed in the default model.
- (13Z)-octadecenoic acid + ATP + CoA → (13Z)-octadecenoyl-CoA + AMP + PPi in the endoplasmic reticulum. MAR02962 (EC 6.2.1.3), encoded by ACSL4 or ACSBG1 or ACSL3 or ACSBG2 or SLC27A2 or ACSL1 or ACSL6 or ACSL5 or MEIKIN. Closed in the default model.
- AMP + cis-vaccenoyl-CoA + PPi → ATP + cis-vaccenic acid + CoA in the endoplasmic reticulum. MAR02963 (EC 6.2.1.3), encoded by ACSL4 or ACSBG1 or ACSL3 or ACSBG2 or SLC27A2 or ACSL1 or ACSL6 or ACSL5 or MEIKIN. Closed in the default model.
- (6Z,9Z)-octadecadienoic acid + ATP + CoA → (6Z,9Z)-octadecadienoyl-CoA + AMP + PPi in the endoplasmic reticulum. MAR02964 (EC 6.2.1.3), encoded by ACSL4 or ACSBG1 or ACSL3 or ACSBG2 or SLC27A2 or ACSL1 or ACSL6 or ACSL5 or MEIKIN. Closed in the default model.
- AMP + nonadecanoyl-CoA + PPi → ATP + CoA + nonadecylic acid in the endoplasmic reticulum. MAR02965 (EC 6.2.1.3), encoded by ACSL4 or ACSBG1 or ACSL3 or ACSBG2 or SLC27A2 or ACSL1 or ACSL6 or ACSL5 or MEIKIN. Closed in the default model.
- AMP + eicosanoyl-CoA + PPi → ATP + CoA + eicosanoate in the endoplasmic reticulum. MAR02966 (EC 6.2.1.3), encoded by ACSL4 or ACSBG1 or ACSL3 or ACSBG2 or SLC27A2 or ACSL1 or ACSL6 or ACSL5 or MEIKIN. Closed in the default model.
- (11Z)-eicosenoyl-CoA + AMP + PPi → ATP + cis-gondoic acid + CoA in the endoplasmic reticulum. MAR02967 (EC 6.2.1.3), encoded by ACSL4 or ACSBG1 or ACSL3 or ACSBG2 or SLC27A2 or ACSL1 or ACSL6 or ACSL5 or MEIKIN. Closed in the default model.
- (13Z)-eicosenoic acid + ATP + CoA → (13Z)-eicosenoyl-CoA + AMP + PPi in the endoplasmic reticulum. MAR02968 (EC 6.2.1.3), encoded by ACSL4 or ACSBG1 or ACSL3 or ACSBG2 or SLC27A2 or ACSL1 or ACSL6 or ACSL5 or MEIKIN. Closed in the default model.
- 9-eicosenoic acid + ATP + CoA → 9-eicosenoyl-CoA + AMP + PPi in the endoplasmic reticulum. MAR02969 (EC 6.2.1.3), encoded by ACSL4 or ACSBG1 or ACSL3 or ACSBG2 or SLC27A2 or ACSL1 or ACSL6 or ACSL5 or MEIKIN. Closed in the default model.
- (8Z,11Z)-eicosadienoyl-CoA + AMP + PPi → 8,11-eicosadienoic acid + ATP + CoA in the endoplasmic reticulum. MAR02970 (EC 6.2.1.3), encoded by ACSL4 or ACSBG1 or ACSL3 or ACSBG2 or SLC27A2 or ACSL1 or ACSL6 or ACSL5 or MEIKIN. Closed in the default model.
- (5Z,8Z,11Z)-eicosatrienoyl-CoA + AMP + PPi → ATP + CoA + mead acid in the endoplasmic reticulum. MAR02971 (EC 6.2.1.3), encoded by ACSL4 or ACSBG1 or ACSL3 or ACSBG2 or SLC27A2 or ACSL1 or ACSL6 or ACSL5 or MEIKIN. Closed in the default model.
- AMP + heneicosanoyl-CoA + PPi → ATP + CoA + henicosanoic acid in the endoplasmic reticulum. MAR02972 (EC 6.2.1.3), encoded by ACSL4 or ACSBG1 or ACSL3 or ACSBG2 or SLC27A2 or ACSL1 or ACSL6 or ACSL5 or MEIKIN. Closed in the default model.
- AMP + docosanoyl-CoA + PPi → ATP + behenic acid + CoA in the endoplasmic reticulum. MAR02973 (EC 6.2.1.3), encoded by ACSL4 or ACSBG1 or ACSL3 or ACSBG2 or SLC27A2 or ACSL1 or ACSL6 or ACSL5 or MEIKIN. Closed in the default model.
- (13Z)-docosenoyl-CoA + AMP + PPi → ATP + cis-erucic acid + CoA in the endoplasmic reticulum. MAR02974 (EC 6.2.1.3), encoded by ACSL4 or ACSBG1 or ACSL3 or ACSBG2 or SLC27A2 or ACSL1 or ACSL6 or ACSL5 or MEIKIN. Closed in the default model.
- (11Z)-docosenoyl-CoA + AMP + PPi → ATP + cis-cetoleic acid + CoA in the endoplasmic reticulum. MAR02975 (EC 6.2.1.3), encoded by ACSL4 or ACSBG1 or ACSL3 or ACSBG2 or SLC27A2 or ACSL1 or ACSL6 or ACSL5 or MEIKIN. Closed in the default model.
- AMP + PPi + tricosanoyl-CoA → ATP + CoA + tricosanoic acid in the endoplasmic reticulum. MAR02976 (EC 6.2.1.3), encoded by ACSL4 or ACSBG1 or ACSL3 or ACSBG2 or SLC27A2 or ACSL1 or ACSL6 or ACSL5 or MEIKIN. Closed in the default model.
- AMP + PPi + tetracosanoyl-CoA → ATP + CoA + lignocerate in the endoplasmic reticulum. MAR02977 (EC 6.2.1.3), encoded by ACSL4 or ACSBG1 or ACSL3 or ACSBG2 or SLC27A2 or ACSL1 or ACSL6 or ACSL5 or MEIKIN. Closed in the default model.
- (15Z)-tetracosenoyl-CoA + AMP + PPi → ATP + CoA + nervonic acid in the endoplasmic reticulum. MAR02978 (EC 6.2.1.3), encoded by ACSL4 or ACSBG1 or ACSL3 or ACSBG2 or SLC27A2 or ACSL1 or ACSL6 or ACSL5 or MEIKIN. Closed in the default model.
- AMP + hexacosanoyl-CoA + PPi → ATP + cerotic acid + CoA in the endoplasmic reticulum. MAR02979 (EC 6.2.1.3), encoded by ACSL4 or ACSBG1 or ACSL3 or ACSBG2 or SLC27A2 or ACSL1 or ACSL6 or ACSL5 or MEIKIN. Closed in the default model.
- AMP + hexacosenoyl-CoA + PPi → ATP + CoA + ximenic acid in the endoplasmic reticulum. MAR02980 (EC 6.2.1.3), encoded by ACSL4 or ACSBG1 or ACSL3 or ACSBG2 or SLC27A2 or ACSL1 or ACSL6 or ACSL5 or MEIKIN. Closed in the default model.
- AMP + linolenoyl-CoA + PPi → ATP + CoA + linolenate in the endoplasmic reticulum. MAR02981 (EC 6.2.1.3), encoded by ACSL4 or ACSBG1 or ACSL3 or ACSBG2 or SLC27A2 or ACSL1 or ACSL6 or ACSL5 or MEIKIN. Closed in the default model.
- (6Z,9Z,12Z,15Z)-octadecatetraenoyl-CoA + AMP + PPi → ATP + CoA + stearidonic acid in the endoplasmic reticulum. MAR02982 (EC 6.2.1.3), encoded by ACSL4 or ACSBG1 or ACSL3 or ACSBG2 or SLC27A2 or ACSL1 or ACSL6 or ACSL5 or MEIKIN. Closed in the default model.
- (8Z,11Z,14Z,17Z)-eicosatetraenoyl-CoA + AMP + PPi → ATP + CoA + omega-3-arachidonic acid in the endoplasmic reticulum. MAR02983 (EC 6.2.1.3), encoded by ACSL4 or ACSBG1 or ACSL3 or ACSBG2 or SLC27A2 or ACSL1 or ACSL6 or ACSL5 or MEIKIN. Closed in the default model.
- (5Z,8Z,11Z,14Z,17Z)-eicosapentaenoyl-CoA + AMP + PPi → ATP + CoA + EPA in the endoplasmic reticulum. MAR02984 (EC 6.2.1.3), encoded by ACSL4 or ACSBG1 or ACSL3 or ACSBG2 or SLC27A2 or ACSL1 or ACSL6 or ACSL5 or MEIKIN. PMID 10479480, 9784915, 10479480, 9784915. Closed in the default model.
- (7Z,10Z,13Z,16Z,19Z)-docosapentaenoyl-CoA + AMP + PPi → ATP + CoA + DPA in the endoplasmic reticulum. MAR02985 (EC 6.2.1.3), encoded by ACSL4 or ACSBG1 or ACSL3 or ACSBG2 or SLC27A2 or ACSL1 or ACSL6 or ACSL5 or MEIKIN. Closed in the default model.
- (9Z,12Z,15Z,18Z,21Z)-TPA + ATP + CoA → (9Z,12Z,15Z,18Z,21Z)-tetracosapentaenoyl-CoA + AMP + PPi in the endoplasmic reticulum. MAR02986 (EC 6.2.1.3), encoded by ACSL4 or ACSBG1 or ACSL3 or ACSBG2 or SLC27A2 or ACSL1 or ACSL6 or ACSL5 or MEIKIN. Closed in the default model.
- (6Z,9Z,12Z,15Z,18Z,21Z)-THA + ATP + CoA → (6Z,9Z,12Z,15Z,18Z,21Z)-tetracosahexaenoyl-CoA + AMP + PPi in the endoplasmic reticulum. MAR02987 (EC 6.2.1.3), encoded by ACSL4 or ACSBG1 or ACSL3 or ACSBG2 or SLC27A2 or ACSL1 or ACSL6 or ACSL5 or MEIKIN. PMID 9784915, 9784915. Closed in the default model.
- (4Z,7Z,10Z,13Z,16Z,19Z)-docosahexaenoyl-CoA + AMP + PPi → ATP + CoA + DHA in the endoplasmic reticulum. MAR02988 (EC 6.2.1.3), encoded by ACSL4 or ACSBG1 or ACSL3 or ACSBG2 or SLC27A2 or ACSL1 or ACSL6 or ACSL5 or MEIKIN. Closed in the default model.
- (11Z,14Z,17Z)-eicosatrienoic acid + ATP + CoA → (11Z,14Z,17Z)-eicosatrienoyl-CoA + AMP + PPi in the endoplasmic reticulum. MAR02989 (EC 6.2.1.3), encoded by ACSL4 or ACSBG1 or ACSL3 or ACSBG2 or SLC27A2 or ACSL1 or ACSL6 or ACSL5 or MEIKIN. Closed in the default model.
- 13,16,19-docosatrienoic acid + ATP + CoA → 13,16,19-docosatrienoyl-CoA + AMP + PPi in the endoplasmic reticulum. MAR02990 (EC 6.2.1.3), encoded by ACSL4 or ACSBG1 or ACSL3 or ACSBG2 or SLC27A2 or ACSL1 or ACSL6 or ACSL5 or MEIKIN. Closed in the default model.
- AMP + linoleoyl-CoA + PPi ⇌ ATP + CoA + linoleate in the endoplasmic reticulum. MAR02991 (EC 6.2.1.3), encoded by ACSL4 or ACSBG1 or ACSL3 or ACSBG2 or SLC27A2 or ACSL1 or ACSL6 or ACSL5 or MEIKIN. PMID 8584017.
- AMP + gamma-linolenoyl-CoA + PPi → ATP + CoA + gamma-linolenate in the endoplasmic reticulum. MAR02992 (EC 6.2.1.3), encoded by ACSL4 or ACSBG1 or ACSL3 or ACSBG2 or SLC27A2 or ACSL1 or ACSL6 or ACSL5 or MEIKIN. PMID 8584017. Closed in the default model.
- AMP + dihomo-gamma-linolenoyl-CoA + PPi ⇌ ATP + CoA + dihomo-gamma-linolenate in the endoplasmic reticulum. MAR02994 (EC 6.2.1.3), encoded by ACSL4 or ACSBG1 or ACSL3 or ACSBG2 or SLC27A2 or ACSL1 or ACSL6 or ACSL5 or MEIKIN.
- AMP + arachidonyl-CoA + PPi → arachidonate + ATP + CoA in the endoplasmic reticulum. MAR02996 (EC 6.2.1.3), encoded by ACSL4 or ACSBG1 or ACSL3 or ACSBG2 or SLC27A2 or ACSL1 or ACSL6 or ACSL5 or MEIKIN. PMID 8584017, 12525535, 11889465. Closed in the default model.
- (7Z,10Z,13Z,16Z)-docosatetraenoyl-CoA + AMP + PPi → adrenic acid + ATP + CoA in the endoplasmic reticulum. MAR02998 (EC 6.2.1.3), encoded by ACSL4 or ACSBG1 or ACSL3 or ACSBG2 or SLC27A2 or ACSL1 or ACSL6 or ACSL5 or MEIKIN. Closed in the default model.
- (9Z,12Z,15Z,18Z)-TTA + ATP + CoA → (9Z,12Z,15Z,18Z)-tetracosatetraenoyl-CoA + AMP + PPi in the endoplasmic reticulum. MAR02999 (EC 6.2.1.3), encoded by ACSL4 or ACSBG1 or ACSL3 or ACSBG2 or SLC27A2 or ACSL1 or ACSL6 or ACSL5 or MEIKIN. Closed in the default model.
- (6Z,9Z,12Z,15Z,18Z)-TPA + ATP + CoA → (6Z,9Z,12Z,15Z,18Z)-tetracosapentaenoyl-CoA + AMP + PPi in the endoplasmic reticulum. MAR03000 (EC 6.2.1.3), encoded by ACSL4 or ACSBG1 or ACSL3 or ACSBG2 or SLC27A2 or ACSL1 or ACSL6 or ACSL5 or MEIKIN. PMID 10479480, 9784915, 10479480, 9784915. Closed in the default model.
- (4Z,7Z,10Z,13Z,16Z)-DPA + ATP + CoA → (4Z,7Z,10Z,13Z,16Z)-docosapentaenoyl-CoA + AMP + PPi in the endoplasmic reticulum. MAR03001 (EC 6.2.1.3), encoded by ACSL4 or ACSBG1 or ACSL3 or ACSBG2 or SLC27A2 or ACSL1 or ACSL6 or ACSL5 or MEIKIN. Closed in the default model.
- (11Z,14Z)-eicosadienoic acid + ATP + CoA → (11Z,14Z)-eicosadienoyl-CoA + AMP + PPi in the endoplasmic reticulum. MAR03002 (EC 6.2.1.3), encoded by ACSL4 or ACSBG1 or ACSL3 or ACSBG2 or SLC27A2 or ACSL1 or ACSL6 or ACSL5 or MEIKIN. Closed in the default model.
- (13Z,16Z)-docosadienoic acid + ATP + CoA → (13Z,16Z)-docosadienoyl-CoA + AMP + PPi in the endoplasmic reticulum. MAR03003 (EC 6.2.1.3), encoded by ACSL4 or ACSBG1 or ACSL3 or ACSBG2 or SLC27A2 or ACSL1 or ACSL6 or ACSL5 or MEIKIN. Closed in the default model.

Genes: ACSL4, ACSBG1, ACSL3, ACSBG2, SLC27A2, ACSL1, ACSL6, ACSL5, MEIKIN, ACOT2, ACOT4